MEint885 (joshamilton/Hamilton_acI_2017): Lysine biosynthesis
Organism: an organism or community that the file does not name
4 reactions and 6 genes.
The model file names no subsystems; reactions are grouped by the subsystem or pathway that their identifiers have in BiGG, VMH, KEGG or MetaCyc, so a group may be only a fragment of its pathway.

reaction | equation | compartment | EC | gene rule | PMID
rxn01974_c: LL-2,6-Diaminoheptanedioate 2-epimerase | LL-2,6-Diaminopimelate <=> meso-2,6-Diaminopimelate | cytosol | 5.1.1.7 | MEint885_CDS_1679 | -
rxn02011_c: UDP-N-acetylmuramoyl-L-alanyl-D-glutamate:meso-2,6- | meso-2,6-Diaminopimelate + UDP-N-acetylmuramoyl-L-alanyl-D-glutamate => UDP-N-acetylmuramoyl-L-alanyl-D-gamma-glutamyl-meso-2-6-diaminopimelate | cytosol | 6.3.2.13 | MEint885_CDS_1526 or MEint885_CDS_1074 | -
rxn00313_c: meso-2,6-Diaminoheptanedioate carboxy-lyase | meso-2,6-Diaminopimelate => L-Lysine | cytosol | 4.1.1.20 | MEint885_CDS_971 or MEint885_CDS_1278 | -
rxn03031_c: Succinyl-CoA:2,3,4,5-tetrahydropyridine-2,6-dicarboxylate | N-Succinyl-L-2-amino-6-oxopimelate => Succinyl-CoA + tetrahydrodipicolinate | cytosol | 2.3.1.117 | MEint885_CDS_1292 | -

Genes: MEint885_CDS_1679, MEint885_CDS_1526, MEint885_CDS_1074, MEint885_CDS_971, MEint885_CDS_1278, MEint885_CDS_1292